AGORA2 Escherichia coli BCE001 MS16: Benzoate degradation
Organism: Escherichia coli BCE001 MS16
3 reactions and 2 genes.

1. 3-oxoadipyl-CoA thiolase (3OXCOAT), EC 2.3.1.174
   CoA + 3-Oxoadipyl-CoA -> Acetyl-CoA + Succinyl-CoA  (cytosol)

2. 1,2-dihydrodihydroxybenzoate dehydrogenase (BZDIOLDH), EC 1.3.1.25
   cis-1,2-dihydroxycyclohexa-3,5-diene-1-carboxylate + NAD+ -> Catechol + CO2 + H+ + NADH  (cytosol)
   Genes: WP_000347664.1
   MetaNetX MNXR989

3. benzoylformate carboxy-lyase (BZLFCL)
   Benzoylformate + H+ <-> Benzaldehyde + CO2  (cytosol)
   Genes: ECBCE001MS16_RS09520

Genes: WP_000347664.1, ECBCE001MS16_RS09520